AGORA2 Cutibacterium acnes HL059PA1: Drug metabolism
Organism: Cutibacterium acnes HL059PA1
171 reactions and 2 genes.

- 1-hydroxy S-ibuprofen-glucuronide + H2O => 1-hydroxy S-ibuprofen + D-glucuronate + H+ in the cytosol. 1-hydroxy S-ibuprofen beta-glucuronidase, encoded by 765091.3.1446_56.peg.
- 1-OH-midazolam-glucuronide + H2O => 1-OH-midazolam + D-glucuronate in the cytosol. 1-OH-midazolam-glucuronide beta-glucuronidase, encoded by 765091.3.1446_56.peg.
- 2-hydroxy-atorvastatin-acyl-glucuronide + H2O => 2-hydroxy-atorvastatin-acid / ortho-hydroxy-atorvastatin acid + D-glucuronate + H+ in the cytosol. 2-hydroxy-atorvastatin-acyl-glucuronide beta-glucuronidase, encoded by 765091.3.1446_56.peg.
- 2-hydroxy-atorvastatin-lactone-glucuronide + H2O => 2-hydroxy-atorvastatin-lactone / ortho-hydroxy-atorvastatin lactone + D-glucuronate in the cytosol. 2-hydroxy-atorvastatin-lactone-glucuronide beta-glucuronidase, encoded by 765091.3.1446_56.peg.
- 2-hydroxy S-ibuprofen-glucuronide + H2O => 2-hydroxy-S-ibuprofen + D-glucuronate + H+ in the cytosol. 2-hydroxy-S-ibuprofen beta-glucuronidase, encoded by 765091.3.1446_56.peg.
- 2-Hydroxy Carbamazepine Glucuronide + H2O => 2-Hydroxycarbamazepine + D-glucuronate in the cytosol. 2-Hydroxy Carbamazepine Glucuronide beta-glucuronidase, encoded by 765091.3.1446_56.peg.
- 2-Hydroxymetronidazole Glucuronide + H2O => 2-Hydroxymetronidazole + D-glucuronate in the cytosol. 2-Hydroxymetronidazole Glucuronide beta-glucuronidase, encoded by 765091.3.1446_56.peg.
- 3-hydroxy S-ibuprofen-glucuronide + H2O => 3-hydroxy S-ibuprofen + D-glucuronate + H+ in the cytosol. 3-hydroxy S-ibuprofen beta-glucuronidase, encoded by 765091.3.1446_56.peg.
- 3-Hydroxy Carbamazepine Glucuronide + H2O => 3-Hydroxycarbamazepine + D-glucuronate in the cytosol. 3-Hydroxy Carbamazepine Glucuronide beta-glucuronidase, encoded by 765091.3.1446_56.peg.
- 3-Hydroxydesloratadine Glucuronide + H2O => 3-Hydroxydesloratadine + D-glucuronate in the cytosol. 3-Hydroxydesloratadine Glucuronide beta-glucuronidase, encoded by 765091.3.1446_56.peg.
- 3-Hydroxy N-Desethylamiodarone Glucuronide (3-Hydroxy_MDEA_Glc) (M15) + H2O => 3-Hydroxy N-Desethylamiodarone (3-Hydroxy_MDEA) (M8) + D-glucuronate in the cytosol. 3-Hydroxy N-Desethylamiodarone Glucuronide (3-Hydroxy_MDEA_Glc) (M15) beta-glucuronidase, encoded by 765091.3.1446_56.peg.
- 3-Hydroxymorphinan O-Glucuronide + H2O => 3-Hydroxymorphinan + D-glucuronate in the cytosol. 3-Hydroxymorphinan O-Glucuronide beta-glucuronidase, encoded by 765091.3.1446_56.peg.
- 4-Dehydroxytempol 1-O-Glucuronide + H2O => 4-Dehydroxytempol + D-glucuronate + H+ in the cytosol. 4-Dehydroxytempol 1-O-Glucuronide beta-glucuronidase, encoded by 765091.3.1446_56.peg.
- 4-OH-midazolam-glucuronide + H2O => 4-OH-midazolam + D-glucuronate in the cytosol. 4-OH-midazolam-glucuronide beta-glucuronidase, encoded by 765091.3.1446_56.peg.
- 4-Hydroxydiclofenac Glucuronide + H2O => 4-Hydroxydiclofenac + D-glucuronate + H+ in the cytosol. 4-Hydroxydiclofenac Glucuronide beta-glucuronidase, encoded by 765091.3.1446_56.peg.
- 4-Hydroxybenzyl Ketoprofen Glucuronide + H2O => 4-Hydroxybenzyl Ketoprofen + D-glucuronate + H+ in the cytosol. 4-Hydroxybenzyl Ketoprofen Glucuronide beta-glucuronidase, encoded by 765091.3.1446_56.peg.
- 4-Hydroxy Levamisole Glucuronide + H2O => 4-Hydroxy Levamisole (M1) + D-glucuronate in the cytosol. 4-Hydroxy Levamisole Glucuronide beta-glucuronidase, encoded by 765091.3.1446_56.peg.
- 4-Hydroxymethamphetamine Glucuronide + H2O => 4-Hydroxymethamphetamine + D-glucuronate + H+ in the cytosol. 4-Hydroxymethamphetamine Glucuronide beta-glucuronidase, encoded by 765091.3.1446_56.peg.
- 4-Hydroxypropranolol Glucuronide + H2O => 4-Hydroxypropanolol + D-glucuronate in the cytosol. 4-Hydroxypropranolol Glucuronide beta-glucuronidase, encoded by 765091.3.1446_56.peg.
- 4-Hydroxy Triazolam Glucuronide + H2O => 4-Hydroxytriazolam + D-glucuronate in the cytosol. 4-Hydroxy Triazolam Glucuronide beta-glucuronidase, encoded by 765091.3.1446_56.peg.
- 4-Hydroxyvoriconazole Glucuronide + H2O => 4-Hydroxyvoriconazole + D-glucuronate + H+ in the cytosol. 4-Hydroxyvoriconazole Glucuronide beta-glucuronidase, encoded by 765091.3.1446_56.peg.
- 5-hydroxy-fluvastatin-glucuronide + H2O => 5-hydroxy-fluvastatin + D-glucuronate in the cytosol. 5-hydroxy-fluvastatin-glucuronide beta-glucuronidase, encoded by 765091.3.1446_56.peg.
- 5-Hydroxy-Sulfapyridine-O-Glucuronide + H2O => 5-Hydroxy-Sulfapyridine + D-glucuronate + H+ in the cytosol. 5-Hydroxy-Sulfapyridine-O-Glucuronide beta-glucuronidase, encoded by 765091.3.1446_56.peg.
- 6-beta-OH-gliclazide-glucuronide + H2O => 6-beta-OH-gliclazide + D-glucuronate in the cytosol. 6-beta-OH-gliclazide-glucuronide beta-glucuronidase, encoded by 765091.3.1446_56.peg.
- 6-hydroxy-fluvastatin-glucuronide + H2O => 6-hydroxy-fluvastatin + D-glucuronate in the cytosol. 6-hydroxy-fluvastatin-glucuronide beta-glucuronidase, encoded by 765091.3.1446_56.peg.
- 7-beta-OH-gliclazide-glucuronide + H2O => 7-beta-OH-gliclazide + D-glucuronate in the cytosol. 7-beta-OH-gliclazide beta-glucuronidase, encoded by 765091.3.1446_56.peg.
- 7-hydroxy-Efavirenz Glucuronide + H2O => 7-hydroxy-Efavirenz + D-glucuronate + H+ in the cytosol. 7-hydroxy-Efavirenz Glucuronide beta-glucuronidase, encoded by 765091.3.1446_56.peg.
- 8,14-Dihydroxyefavirenz Glucuronide + H2O => 8,14-Dihydroxyefavirenz + D-glucuronate + H+ in the cytosol. 8 14-Dihydroxyefavirenz Glucuronide beta-glucuronidase, encoded by 765091.3.1446_56.peg.
- 8-hydroxy-Efavirenz Glucuronide + H2O => 8-hydroxy-Efavirenz + D-glucuronate + H+ in the cytosol. 8-hydroxy-Efavirenz Glucuronide beta-glucuronidase, encoded by 765091.3.1446_56.peg.
- Acetaminophen glucuronide + H2O => acetaminophen/ paracetamol + D-glucuronate in the cytosol. Acetaminophen glucuronide beta-glucuronidase, encoded by 765091.3.1446_56.peg.
- Acetaminophen Glucuronide + H2O => acetaminophen/ paracetamol + D-glucuronate in the cytosol. Acetaminophen Glucuronide beta-glucuronidase, encoded by 765091.3.1446_56.peg.
- Acetyl 4-Aminobenzoylglycine Glucuronide + H2O => Acetyl 4-Aminobenzoylglycine + D-glucuronate in the cytosol. Acetyl 4-Aminobenzoylglycine Glucuronide beta-glucuronidase, encoded by 765091.3.1446_56.peg.
- 4-Hydroxyalprazolam Glucuronide + H2O => 4-Hydroxyalprazolam + D-glucuronate in the cytosol. 4-Hydroxyalprazolam Glucuronide beta-glucuronidase, encoded by 765091.3.1446_56.peg.
- Alpha-Hydroxyalprazolam Glucuronide + H2O => Alpha-Hydroxyalprazolam + D-glucuronate in the cytosol. Alpha-Hydroxyalprazolam Glucuronide beta-glucuronidase, encoded by 765091.3.1446_56.peg.
- Desmethylalfentanil Glucuronide (AM14 Glucuronide) + H2O => Desmethylalfentanil (AM14) + D-glucuronate + H+ in the cytosol. Desmethylalfentanil Glucuronide (AM14 Glucuronide) beta-glucuronidase, encoded by 765091.3.1446_56.peg.
- AM1c-glucuronide (cyclosporine) + H2O => AM1c (cyclosporine) + D-glucuronate in the cytosol. AM1c-glucuronide (cyclosporine) beta-glucuronidase, encoded by 765091.3.1446_56.peg.
- N-(4-Hydroxyphenyl)Propanamide Glucuronide (AM5 Glucuronide) + H2O => N-(4-Hydroxyphenyl)Propanamide (AM5) + D-glucuronate + H+ in the cytosol. N-(4-Hydroxyphenyl)Propanamide Glucuronide (AM5 Glucuronide) beta-glucuronidase, encoded by 765091.3.1446_56.peg.
- Desmethylnoralfentanil Glucuronide (AM6 Glucuronide) + H2O => Desmethylnoralfentanil (AM6) + D-glucuronate + H+ in the cytosol. Desmethylnoralfentanil Glucuronide (AM6 Glucuronide) beta-glucuronidase, encoded by 765091.3.1446_56.peg.
- Carboxylamiodarone Glucuronide (M19) + H2O => Carboxylamiodarone (M12) + D-glucuronate + H+ in the cytosol. Carboxylamiodarone Glucuronide (M19) beta-glucuronidase, encoded by 765091.3.1446_56.peg.
- Amiodarone Glucuronide (M16) + H2O => Amiodarone + D-glucuronate + H+ in the cytosol. Amiodarone Glucuronide (M16) beta-glucuronidase, encoded by 765091.3.1446_56.peg.
- Amantadine M6 Glucuronide + H2O => Oxidation Product Of M3 M6 + D-glucuronate in the cytosol. Amantadine M6 Glucuronide beta-glucuronidase, encoded by 765091.3.1446_56.peg.
- 4-Aminobenzoylglycine Glucuronide + H2O => 4-Aminobenzoylglycine + D-glucuronate in the cytosol. 4-Aminobenzoylglycine Glucuronide beta-glucuronidase, encoded by 765091.3.1446_56.peg.
- atorvastatin-acyl-glucuronide / G2 => atorvastatin-lactone + D-glucuronate in the cytosol. atorvastatin-acyl-glucuronide / G2 beta-glucuronidase, encoded by 765091.3.1446_56.peg.
- atorvastatin-ether-glucuronide -G1 + 2 H2O => atorvastatin-acid + 2 D-glucuronate in the cytosol. atorvastatin-ether-glucuronide -G1 beta-glucuronidase, encoded by 765091.3.1446_56.peg.
- atorvastatin-lactone-ether-glucuronide / G3 + H2O => atorvastatin-lactone + D-glucuronate in the cytosol. atorvastatin-lactone-ether-glucuronide / G3 beta-glucuronidase, encoded by 765091.3.1446_56.peg.
- Bis-(P-Hydroxy-Phenyl)-Pyridyl-2-Methane Glucuronide + H2O => (Bis-(P-Hydroxyphenyl)-Pyridyl-2-Methane + D-glucuronate + H+ in the cytosol. Bis-(P-Hydroxy-Phenyl)-Pyridyl-2-Methane Glucuronide beta-glucuronidase, encoded by 765091.3.1446_56.peg.
- BILR M10 + H2O => BILR 355 + D-glucuronate + H+ in the cytosol. BILR M10 beta-glucuronidase, encoded by 765091.3.1446_56.peg.
- BILR M12 + H2O => BILR M7 + D-glucuronate + H+ in the cytosol. BILR M12 beta-glucuronidase, encoded by 765091.3.1446_56.peg.
- BILR M15 + H2O => BILR M14 + D-glucuronate + H+ in the cytosol. BILR M15 beta-glucuronidase, encoded by 765091.3.1446_56.peg.
- BILR M16 + H2O => BILR 355 + D-glucuronate + H+ in the cytosol. BILR M16 beta-glucuronidase, encoded by 765091.3.1446_56.peg.
- Bosentan Glucuronide + H2O => Bosentan + D-glucuronate + H+ in the cytosol. Bosentan Glucuronide beta-glucuronidase, encoded by 765091.3.1446_56.peg.
- Benzoic Acid Glucuronide + H2O => benzoate + D-glucuronate + H+ in the cytosol. Benzoic Acid Glucuronide beta-glucuronidase, encoded by 765091.3.1446_56.peg.
- S-carboxy ibuprofen glucuronide + H2O => S-carboxy ibuprofen + D-glucuronate + H+ in the cytosol. S-carboxy ibuprofen beta-glucuronidase, encoded by 765091.3.1446_56.peg.
- Carbamazepine Glucuronide + H2O => Carbamazepine + D-glucuronate in the cytosol. Carbamazepine Glucuronide beta-glucuronidase, encoded by 765091.3.1446_56.peg.
- CD6168 Glucuronide + H2O => CD6168 + D-glucuronate + 2 H+ in the cytosol. CD6168 Glucuronide beta-glucuronidase, encoded by 765091.3.1446_56.peg.
- Chloramphenicol 3-Glucuronide + H2O => Chloramphenicol + D-glucuronate in the cytosol. Chloramphenicol 3-Glucuronide beta-glucuronidase, encoded by 765091.3.1446_56.peg.
- Carboxycelecoxib Glucuronide + H2O => Carboxycelecoxib + D-glucuronate + H+ in the cytosol. Carboxycelecoxib Glucuronide beta-glucuronidase, encoded by 765091.3.1446_56.peg.
- Celecoxib Glucuronide + H2O => Celecoxib + D-glucuronate in the cytosol. Celecoxib Glucuronide beta-glucuronidase, encoded by 765091.3.1446_56.peg.
- Clopidogrel Acyl-Beta-D-Glucuronide + H2O => Clopidogrel Carboxylic Acid + D-glucuronate in the cytosol. Clopidogrel Acyl-Beta-D-Glucuronide beta-glucuronidase, encoded by 765091.3.1446_56.peg.
- cerivastatin-M1-glucuronide + H2O => cerivastatin-M1 + D-glucuronate in the cytosol. cerivastatin-M1-glucuronide beta-glucuronidase, encoded by 765091.3.1446_56.peg.
- cerivastatin-M23-glucuronide + H2O => cerivastatin-M23 + D-glucuronate in the cytosol. cerivastatin-M23-glucuronide beta-glucuronidase, encoded by 765091.3.1446_56.peg.
- Deaminated Amiodarone Glucuronide (M14) + H2O => Deaminated Amiodarone (M5) + D-glucuronate in the cytosol. Deaminated Amiodarone Glucuronide (M14) beta-glucuronidase, encoded by 765091.3.1446_56.peg.
- Diclofenac Acyl Glucuronide + H2O => Diclofenac + D-glucuronate + H+ in the cytosol. Diclofenac Acyl Glucuronide beta-glucuronidase, encoded by 765091.3.1446_56.peg.
- Di-N-Desethylamiodarone Glucuronide Conjugate (DDEA_Glc) + H2O => Di-N-Desethylamiodarone (DDEA) + D-glucuronate in the cytosol. Di-N-Desethylamiodarone Glucuronide Conjugate (DDEA_Glc) beta-glucuronidase, encoded by 765091.3.1446_56.peg.
- Desmethylastemozole Glucuronide + H2O => Desmethylastemizole + D-glucuronate in the cytosol. Desmethylastemozole Glucuronide beta-glucuronidase, encoded by 765091.3.1446_56.peg.
- Gemcitabine + H2O + H+ => 2,2-Difluorodeoxyuridine + Ammonium in the cytosol. Cytidine Deaminase (Gemcitabine), encoded by 765091.3.2333.peg.
- Digoxin 16-Glucuronide + H2O => Digoxin + D-glucuronate + H+ in the cytosol. Digoxin 16-Glucuronide beta-glucuronidase, encoded by 765091.3.1446_56.peg.
- Deleobuvir Glucuronide + H2O => Deleobuvir + D-glucuronate + 2 H+ in the cytosol. Deleobuvir Glucuronide beta-glucuronidase, encoded by 765091.3.1446_56.peg.
- Donepezil Metabolite M11 + H2O => 6-O-Desmethyldonepezil + D-glucuronate in the cytosol. Donepezil Metabolite M11 beta-glucuronidase, encoded by 765091.3.1446_56.peg.
- Donepezil Metabolite M12 + H2O => 5-O-Desmethyl Donepezil + D-glucuronate in the cytosol. Donepezil Metabolite M12 beta-glucuronidase, encoded by 765091.3.1446_56.peg.
- Donepezil Metabolite M13 + H2O => Donepezil Metabolite M9 + D-glucuronate in the cytosol. Donepezil Metabolite M13 beta-glucuronidase, encoded by 765091.3.1446_56.peg.
- Donepezil Metabolite M14 + H2O => Donepezil Metabolite M9 + D-glucuronate in the cytosol. Donepezil Metabolite M14 beta-glucuronidase, encoded by 765091.3.1446_56.peg.
- Etravarine Dihydroxylated Glucuronide + H2O => Etravarine Dihydroxylated (M4, M5, M6) + D-glucuronate + H+ in the cytosol. Etravarine Dihydroxylated Glucuronide beta-glucuronidase, encoded by 765091.3.1446_56.peg.
- Dihydroxyvoriconazole Glucuronide + H2O => Dihydroxyvoriconazole + D-glucuronate + H+ in the cytosol. Dihydroxyvoriconazole Glucuronide beta-glucuronidase, encoded by 765091.3.1446_56.peg.
- Dextrorphan O-Glucuronide + H2O => Dextrorphan + D-glucuronate + H+ in the cytosol. Dextrorphan O-Glucuronide beta-glucuronidase, encoded by 765091.3.1446_56.peg.
- Efavirenz Glucuronide + H2O => Efavirenz + D-glucuronate + H+ in the cytosol. Efavirenz Glucuronide beta-glucuronidase, encoded by 765091.3.1446_56.peg.
- Eltrombopag Glucuronide (M2) + H2O => Eltrombopag + D-glucuronate + H+ in the cytosol. Eltrombopag Glucuronide (M2) beta-glucuronidase, encoded by 765091.3.1446_56.peg.
- Eltrombopag M4 (Glucuronide Conjugate) + H2O => D-glucuronate + H+ + Sb_Y (Intermediate Of M4) in the cytosol. Eltrombopag M4 (Glucuronide Conjugate) beta-glucuronidase, encoded by 765091.3.1446_56.peg.
- 17beta-estradiol 3-glucosiduronic acid + H2O => Estradiol c + D-glucuronate + H+ in the cytosol. Estradiol-17-glucuronide beta-glucuronidase, encoded by 765091.3.1446_56.peg.
- 16-Glucuronide-estriol + H2O => Estriol c + D-glucuronate + H+ in the cytosol. Estriol-16-glucuronide beta-glucuronidase, encoded by 765091.3.1446_56.peg.
- estrone 3-glucosiduronic acid + H2O => Estrone cytosol + D-glucuronate + H+ in the cytosol. Estrone-3-glucuronide beta-glucuronidase, encoded by 765091.3.1446_56.peg.
- Ezetimibe Glucuronide + H2O => Ezetimibe + D-glucuronate in the cytosol. Ezetimibe Glucuronide beta-glucuronidase, encoded by 765091.3.1446_56.peg.
- fluvstatin-glucuronide + H2O => fluvastatin + D-glucuronate in the cytosol. fluvstatin-glucuronide beta-glucuronidase, encoded by 765091.3.1446_56.peg.
- des-isopropyl-dihydro-fluvastatin-tetranor-glucuronide + H2O => des-isopropyl-dihydro-fluvastatin-tetranor + D-glucuronate in the cytosol. des-isopropyl-dihydro-fluvastatin-tetranor-glucuronide beta-glucuronidase, encoded by 765091.3.1446_56.peg.
- Galantamine Glucuronide + H2O => D-glucuronate + Galantamine in the cytosol. Galantamine Glucuronide beta-glucuronidase, encoded by 765091.3.1446_56.peg.
- Gemfibrozil 1-O-Beta-Glucuronide + H2O => D-glucuronate + Gemfibrozil + H+ in the cytosol. Gemfibrozil 1-O-Beta-Glucuronide beta-glucuronidase, encoded by 765091.3.1446_56.peg.
- M3 Glucuronide + H2O => D-glucuronate + Gemfibrozil M3 (Benzoic Acid Metabolite) + H+ in the cytosol. M3 Glucuronide beta-glucuronidase, encoded by 765091.3.1446_56.peg.
- M2 Glucuronide + H2O => D-glucuronate + Gemfibrozil M2 (Benzyl Alcohol Metabolite) + H+ in the cytosol. M2 Glucuronide beta-glucuronidase, encoded by 765091.3.1446_56.peg.
- M1 Glucuronide + H2O => D-glucuronate + Gemfibrozil M1 (4-Ring Hydroxylated Metabolite) + H+ in the cytosol. M1 Glucuronide beta-glucuronidase, encoded by 765091.3.1446_56.peg.
- glucuronide-thiomethyl-acetaminophen conjugate + H2O => D-glucuronate + thiomethyl-conjugate-acetaminophen in the cytosol. glucuronide-thiomethyl-acetaminophen conjugate beta-glucuronidase, encoded by 765091.3.1446_56.peg.
- H2O + Hesperetin 3,7-Diglucuronide => D-glucuronate + Hesperetin 7-O-Glucuronide (Aglycone Of Hesperidin) in the cytosol. Hesperetin 3 7-Diglucuronide beta-glucuronidase, encoded by 765091.3.1446_56.peg.
- H2O + Hesperetin 7-O-Glucuronide (Aglycone Of Hesperidin) => D-glucuronate + Hesperetin in the cytosol. Hesperetin 7-O-Glucuronide (Aglycone Of Hesperidin) beta-glucuronidase, encoded by 765091.3.1446_56.peg.
- H2O + Hesperetin 3,7-Diglucuronide => D-glucuronate + Hesperetin 3-O-Glucuronide (Aglycone Of Hesperidin) in the cytosol. Hesperetin 3 7-Diglucuronide beta-glucuronidase, encoded by 765091.3.1446_56.peg.
- H2O + Hesperetin 3-O-Glucuronide (Aglycone Of Hesperidin) => D-glucuronate + Hesperetin in the cytosol. Hesperetin 3-O-Glucuronide (Aglycone Of Hesperidin) beta-glucuronidase, encoded by 765091.3.1446_56.peg.
- H2O + Hesperetin 3-O-Glucuronide 7-Sulfate => D-glucuronate + H+ + Hesperetin 7-O-Sulfate in the cytosol. Hesperetin 3-O-Glucuronide 7-Sulfate beta-glucuronidase, encoded by 765091.3.1446_56.peg.
- H2O + Hesperetin 7-O-Glucuronide 3-Sulfate => D-glucuronate + H+ + Hesperetin 3-O-Sulfate in the cytosol. Hesperetin 7-O-Glucuronide 3-Sulfate beta-glucuronidase, encoded by 765091.3.1446_56.peg.
- H2O + ibuprofen acyl glucuronide => D-glucuronate + H+ + ibuprofen-S in the cytosol. ibuprofen acyl glucuronide beta-glucuronidase, encoded by 765091.3.1446_56.peg.
- H2O + Indomethacin Glucuronide => D-glucuronate + H+ + Indomethacin in the cytosol. Indomethacin Glucuronide beta-glucuronidase, encoded by 765091.3.1446_56.peg.
- H2O + Indanyl Glucuronide M1 => D-glucuronate + H+ + Indinavir in the cytosol. Indanyl Glucuronide M1 beta-glucuronidase, encoded by 765091.3.1446_56.peg.
- H2O + Isosorbide 5-Mononitrate 2-Beta-D-Glucuronide => D-glucuronate + Isosorbide 5-Mononitrate in the cytosol. Isosorbide 5-Mononitrate 2-Beta-D-Glucuronide beta-glucuronidase, encoded by 765091.3.1446_56.peg.
- H2O + Ketoprofen Glucuronide => D-glucuronate + H+ + Ketoprofen (2-(3-Benzoylphenyl)Propionic Acid) in the cytosol. Ketoprofen Glucuronide beta-glucuronidase, encoded by 765091.3.1446_56.peg.
- H2O + Losartan-N1-glucuronide => D-glucuronate + H+ + Losartan in the cytosol. Losartan-N1-glucuronide beta-glucuronidase, encoded by 765091.3.1446_56.peg.
- H2O + Losartan-M4 (glucuronide derivative) => D-glucuronate + H+ + Losartan-E3174/ losartan-M6 in the cytosol. Losartan-M4 (glucuronide derivative) beta-glucuronidase, encoded by 765091.3.1446_56.peg.
- H2O + Losartan-N2-glucuronide / Losartan-M7 => D-glucuronate + H+ + Losartan in the cytosol. Losartan-N2-glucuronide / Losartan-M7 beta-glucuronidase, encoded by 765091.3.1446_56.peg.
- H2O + Midazolam-Glucuronide => D-glucuronate + H+ + Midazolam in the cytosol. Midazolam-glucuronide beta-glucuronidase, encoded by 765091.3.1446_56.peg.
- H2O + Midazolam Glucuronide => D-glucuronate + Midazolam in the cytosol. Midazolam Glucuronide beta-glucuronidase, encoded by 765091.3.1446_56.peg.
- H2O + Misonidazole Glucuronide => D-glucuronate + Misonidazole in the cytosol. Misonidazole Glucuronide beta-glucuronidase, encoded by 765091.3.1446_56.peg.
- H2O + Morphine 3-Glucuronide => D-glucuronate + H+ + Morphine in the cytosol. Morphine 3-Glucuronide beta-glucuronidase, encoded by 765091.3.1446_56.peg.
- H2O + Morphine 6-Glucuronide => D-glucuronate + H+ + Morphine in the cytosol. Morphine 6-Glucuronide beta-glucuronidase, encoded by 765091.3.1446_56.peg.
- H2O + Metronidazole Beta-D-Glucuronide => D-glucuronate + Metronidazole in the cytosol. Metronidazole Beta-D-Glucuronide beta-glucuronidase, encoded by 765091.3.1446_56.peg.
- H2O + Nisoldipine (M5) Glucuronide => D-glucuronate + H+ + Nisoldipine (M5) in the cytosol. Nisoldipine (M5) Glucuronide beta-glucuronidase, encoded by 765091.3.1446_56.peg.
- H2O + H+ + Norverapamil Glucuronide => D-glucuronate + Norverapamil in the cytosol. Norverapamil Glucuronide beta-glucuronidase, encoded by 765091.3.1446_56.peg.
- N-Hydroxylated Phenacetin Glucuronide + H2O => N-Hydroxylated Phenacetin + D-glucuronate in the cytosol. N-Hydroxylated Phenacetin Glucuronide beta-glucuronidase, encoded by 765091.3.1446_56.peg.
- H2O + O-Desmethylepigalantamine Glucuronide => D-glucuronate + O-Desmethylepigalantamine in the cytosol. O-Desmethylepigalantamine Glucuronide beta-glucuronidase, encoded by 765091.3.1446_56.peg.
- H2O + O-Desmethylgalantamine Glucuronide => D-glucuronate + O-Desmethylgalantamine in the cytosol. O-Desmethylgalantamine Glucuronide beta-glucuronidase, encoded by 765091.3.1446_56.peg.
- H2O + Etravarine Monohydroxylated Glucuronide (M7) => D-glucuronate + H+ + Etravarine Monohydroxylated (M1, M2, M3) in the cytosol. Etravarine Monohydroxylated Glucuronide (M7) beta-glucuronidase, encoded by 765091.3.1446_56.peg.
- H2O + Phenobarbital O-Glucuronide => D-glucuronate + P-Hydroxyphenobarbital in the cytosol. Phenobarbital O-Glucuronide beta-glucuronidase, encoded by 765091.3.1446_56.peg.
- H2O + 3-(3-Hydroxyphenyl)Propionate Glucuronide => D-glucuronate + p-hydroxyphenylpropionic acid in the cytosol. 3-(3-Hydroxyphenyl)Propionate Glucuronide beta-glucuronidase, encoded by 765091.3.1446_56.peg.
- H2O + Phenacetin Glucuronide => N-Hydroxylated Phenacetin + D-glucuronate in the cytosol. Phenacetin Glucuronide beta-glucuronidase, encoded by 765091.3.1446_56.peg.
- H2O + Probenecid Acyl Beta-D-Glucuronide => D-glucuronate + H+ + Probenecid in the cytosol. Probenecid Acyl Beta-D-Glucuronide beta-glucuronidase, encoded by 765091.3.1446_56.peg.
- H2O + Prontosil Glucuronide => D-glucuronate + Prontosil in the cytosol. Prontosil Glucuronide beta-glucuronidase, encoded by 765091.3.1446_56.peg.
- H2O + Propranolol Glucuronide => D-glucuronate + Propranolol in the cytosol. Propranolol Glucuronide beta-glucuronidase, encoded by 765091.3.1446_56.peg.
- H2O + Paroxetine Mii Glucuronide => D-glucuronate + H+ + Paroxetine Mii in the cytosol. Paroxetine Mii Glucuronide beta-glucuronidase, encoded by 765091.3.1446_56.peg.
- H2O + Paroxetine Mi Glucuronide => D-glucuronate + H+ + Paroxetine Mi in the cytosol. Paroxetine Mi Glucuronide beta-glucuronidase, encoded by 765091.3.1446_56.peg.
- 2 H2O + pitavastatin-glucuronide => 2 D-glucuronate + 2 H+ + pitavastatin in the cytosol. pitavastatin-glucuronide beta-glucuronidase, encoded by 765091.3.1446_56.peg.
- H2O + pravastatin glucuronide => D-glucuronate + pravastatin in the cytosol. pravastatin glucuronide beta-glucuronidase, encoded by 765091.3.1446_56.peg.
- H2O + Lactam N-Glucuronide Of R406 => D-glucuronate + H+ + R406 in the cytosol. Lactam N-Glucuronide Of R406 beta-glucuronidase, encoded by 765091.3.1446_56.peg.
- H2O + Glucuronide R529 => D-glucuronate + H+ + R529 in the cytosol. Glucuronide R529 beta-glucuronidase, encoded by 765091.3.1446_56.peg.
- H2O + regorafenib-N-ß-glucuronide => D-glucuronate + H+ + Regorafenib in the cytosol. Regorafenib-glucuronide beta-glucuronidase, encoded by 765091.3.1446_56.peg.
- H2O + Repaglinide Acyl-Beta-D-Glucuronide => D-glucuronate + H+ + Repaglinide in the cytosol. Repaglinide Acyl-Beta-D-Glucuronide beta-glucuronidase, encoded by 765091.3.1446_56.peg.
- H2O + SKF 104557 Carbamyl Glucuronide => CO2 + D-glucuronate + H+ + SKF 104557 (N-Despropyl Ropinirole) in the cytosol. SKF 104557 Carbamyl Glucuronide beta-glucuronidase, encoded by 765091.3.1446_56.peg.
- H2O + SKF 96990 Glucuronide => D-glucuronate + SKF 96990 in the cytosol. SKF 96990 Glucuronide beta-glucuronidase, encoded by 765091.3.1446_56.peg.
- H2O + SKF 89124 Glucuronide => D-glucuronate + Hydroxy Ropinirole in the cytosol. SKF 89124 Glucuronide beta-glucuronidase, encoded by 765091.3.1446_56.peg.
- 2 H2O + rosuvastatin-glucuronide => 2 D-glucuronate + 2 H+ + rosuvastatin in the cytosol. rosuvastatin-glucuronide beta-glucuronidase, encoded by 765091.3.1446_56.peg.
- R-6-Hydroxywarfarin Glucuronate + H2O => R-6-Hydroxywarfarin + D-glucuronate + 2 H+ in the cytosol. R-6-Hydroxywarfarin Glucuronate beta-glucuronidase, encoded by 765091.3.1446_56.peg.
- R-7-Hydroxy Warfarin Glucuronate + H2O => R-7-Hydroxywarfarin + D-glucuronate + 2 H+ in the cytosol. R-7-Hydroxy Warfarin Glucuronate beta-glucuronidase, encoded by 765091.3.1446_56.peg.
- R-8-Hydroxywarfarin Glucuronate + H2O => R-8-Hydroxywarfarin + D-glucuronate + 2 H+ in the cytosol. R-8-Hydroxywarfarin Glucuronate beta-glucuronidase, encoded by 765091.3.1446_56.peg.
- H2O + SCH 488128 => Ezetimibe + D-glucuronate in the cytosol. SCH 488128 beta-glucuronidase, encoded by 765091.3.1446_56.peg.
- H2O + SCH 57871 Glucuronide => D-glucuronate + SCH 57871 in the cytosol. SCH 57871 Glucuronide beta-glucuronidase, encoded by 765091.3.1446_56.peg.
- H2O + Nw 1689 Acyl Glucuronide => D-glucuronate + H+ + Nw 1689 (N-Dealkylated Safinamide) in the cytosol. Nw 1689 Acyl Glucuronide beta-glucuronidase, encoded by 765091.3.1446_56.peg.
- H2O + Sulfathiazole Glucuronide => D-glucuronate + Sulfathiazole in the cytosol. Sulfathiazole Glucuronide beta-glucuronidase, encoded by 765091.3.1446_56.peg.
- H2O + simvastatin-acyl-glucuronide => D-glucuronate + H+ + simvastatin dihydroxy acid form in the cytosol. simvastatin-acyl-glucuronide beta-glucuronidase, encoded by 765091.3.1446_56.peg.
- H2O + 2-Sulfamoylacetylphenol Glucuronide => D-glucuronate + H+ + 2-Sulfamoylacetylphenol in the cytosol. 2-Sulfamoylacetylphenol Glucuronide beta-glucuronidase, encoded by 765091.3.1446_56.peg.
- H2O + SN38 glucuronide => D-glucuronate + H+ + SN-38 in the cytosol. SN38 glucuronide beta-glucuronidase, encoded by 765091.3.1446_56.peg.
- H2O + Sulfinpyrazone Glucuronide => D-glucuronate + Sulfinpyrazone in the cytosol. Sulfinpyrazone Glucuronide beta-glucuronidase, encoded by 765091.3.1446_56.peg.
- H2O + Sulfinpyrazone Sulfone Glucuronide => D-glucuronate + Sulfinpyrazone Sulfone in the cytosol. Sulfinpyrazone Sulfone Glucuronide beta-glucuronidase, encoded by 765091.3.1446_56.peg.
- H2O + Sitagliptin M3 (Ether Glucuronide Conjugate Of A Hydroxylated Derivative) => D-glucuronate + Sitagliptin in the cytosol. Sitagliptin M3 (Ether Glucuronide Conjugate Of A Hydroxylated Derivative) beta-glucuronidase, encoded by 765091.3.1446_56.peg.
- H2O + H+ + Sitagliptin M4 (N-Carbomyl Glucuronide Conjugate) => CO2 + D-glucuronate + Sitagliptin in the cytosol. Sitagliptin M4 (N-Carbomyl Glucuronide Conjugate) beta-glucuronidase, encoded by 765091.3.1446_56.peg.
- S-4-Hydroxywarfarin Glucuronate + H2O => S-4-Hydroxywarfarin + D-glucuronate + 2 H+ in the cytosol. S-4-Hydroxywarfarin Glucuronate beta-glucuronidase, encoded by 765091.3.1446_56.peg.
- S-6-Hydroxywarfarin Glucuronate + H2O => S-6-Hydroxywarfarin + D-glucuronate + 2 H+ in the cytosol. S-6-Hydroxywarfarin Glucuronate beta-glucuronidase, encoded by 765091.3.1446_56.peg.
- H2O + N-(2-Methyl-3-Chlorophenyl)-Anthranilic Acid => D-glucuronate + H+ + Tolfenamic Acid in the cytosol. N-(2-Methyl-3-Chlorophenyl)-Anthranilic Acid beta-glucuronidase, encoded by 765091.3.1446_56.peg.
- H2O + Troglitazone Glucuronide => D-glucuronate + Troglitazone in the cytosol. Troglitazone Glucuronide beta-glucuronidase, encoded by 765091.3.1446_56.peg.
- H2O + N-(2-Hydroxymethyl-3-Chlorophenyl)-Anthranilic Acid => D-glucuronate + H+ + Tolfenamic Acid 2 in the cytosol. N-(2-Hydroxymethyl-3-Chlorophenyl)-Anthranilic Acid beta-glucuronidase, encoded by 765091.3.1446_56.peg.
- H2O + N-(2-Hydroxymethyl-3-Chloro-4-Hydroxyphenyl)-Anthranilic Acid => D-glucuronate + H+ + Tolfenamic Acid 2A in the cytosol. N-(2-Hydroxymethyl-3-Chloro-4-Hydroxyphenyl)-Anthranilic Acid beta-glucuronidase, encoded by 765091.3.1446_56.peg.
- H2O + N-(2-Formyl-3-Chlorophenyl) Anthranilic Acid => D-glucuronate + H+ + Tolfenamic Acid 3 in the cytosol. N-(2-Formyl-3-Chlorophenyl) Anthranilic Acid beta-glucuronidase, encoded by 765091.3.1446_56.peg.
- H2O + Tolfenamic Acid M4A => D-glucuronate + H+ + Tolfenamic Acid 1A in the cytosol. Tolfenamic Acid M4A beta-glucuronidase, encoded by 765091.3.1446_56.peg.
- H2O + N-(2-Methyl-3- Chloro-4-Hydroxyphenyl)-Anthranilic Acid => D-glucuronate + H+ + Tolfenamic Acid 1A in the cytosol. N-(2-Methyl-3- Chloro-4-Hydroxyphenyl)-Anthranilic Acid beta-glucuronidase, encoded by 765091.3.1446_56.peg.
- H2O + Tolfenamic Acid M5A => D-glucuronate + Tolfenamic Acid 1B in the cytosol. Tolfenamic Acid M5A beta-glucuronidase, encoded by 765091.3.1446_56.peg.
- H2O + Tolfenamic Acid M5B => D-glucuronate + N-(2-Methyl-3-Chloro-5-Hydroxyphenyl)-Anthranilic Acid in the cytosol. Tolfenamic Acid M5B beta-glucuronidase, encoded by 765091.3.1446_56.peg.
- H2O + N-(2-Methyl-3-Chloro-5-Hydroxyphenyl)-Anthranilic Acid => D-glucuronate + H+ + Tolfenamic Acid 1B in the cytosol. N-(2-Methyl-3-Chloro-5-Hydroxyphenyl)-Anthranilic Acid beta-glucuronidase, encoded by 765091.3.1446_56.peg.
- H2O + N-(2-Carboxy-3-Chlorophenyl)-Anthranilic Acid => D-glucuronate + H+ + Tolfenamic Acid 4 in the cytosol. N-(2-Carboxy-3-Chlorophenyl)-Anthranilic Acid beta-glucuronidase, encoded by 765091.3.1446_56.peg.
- H2O + N-(2-Methyl-3-Chloro-4-Metoxyphenyl)-Anthranilic Acid => D-glucuronate + H+ + Tolfenamic Acid 1X in the cytosol. N-(2-Methyl-3-Chloro-4-Metoxyphenyl)-Anthranilic Acid beta-glucuronidase, encoded by 765091.3.1446_56.peg.
- H2O + Telmisartan Glucuronide => D-glucuronate + H+ + Telmisartan in the cytosol. Telmisartan Glucuronide beta-glucuronidase, encoded by 765091.3.1446_56.peg.
- H2O + Tolcapone N-Acetyl Amino Glucuronide => D-glucuronate + Tolcapone N-Acetyl Amino Metabolite in the cytosol. Tolcapone N-Acetyl Amino Glucuronide beta-glucuronidase, encoded by 765091.3.1446_56.peg.
- H2O + Tolcapone Amine Glucuronide => D-glucuronate + Tolcapone Amine Derivative in the cytosol. Tolcapone Amine Glucuronide beta-glucuronidase, encoded by 765091.3.1446_56.peg.
- H2O + Tolcapone 3-Beta-D-Glucuronide => D-glucuronate + Tolcapone in the cytosol. Tolcapone 3-Beta-D-Glucuronide beta-glucuronidase, encoded by 765091.3.1446_56.peg.
- H2O + Tempol 1-O-Glucuronide And 4-O-Glucoside => D-glucuronate + H+ + Tempol 4-O-Glucoside in the cytosol. Tempol 1-O-Glucuronide And 4-O-Glucoside beta-glucuronidase, encoded by 765091.3.1446_56.peg.
- H2O + Tempol 4-O-Glucuronide => D-glucuronate + H+ + Tempol Hydroxylamine in the cytosol. Tempol 4-O-Glucuronide beta-glucuronidase, encoded by 765091.3.1446_56.peg.
- H2O + thiomethyl-sulphoxide-acetaminophen-glucuronide => D-glucuronate + thiomethyl-sulphoxide-conjugate-acetaminophen in the cytosol. thiomethyl-sulphoxide-acetaminophen-glucuronide beta-glucuronidase, encoded by 765091.3.1446_56.peg.
- 2 S-Adenosyl-L-homocysteine + Eltrombopag M3 (Glucuronide Conjugate) + 4 H+ + 2 NADH => 2 S-Adenosyl-L-methionine + D-glucuronate + 2 NAD+ + Sb-611855 (Intermediate Of M3) in the cytosol. Eltrombopag M3 (Glucuronide Conjugate) beta-glucuronidase, encoded by 765091.3.1446_56.peg.
- S-Adenosyl-L-methionine + glucuronide-conjugate of 3-methoxy-acetaminophen + H2O => 3-methoxy-acetaminophen + S-Adenosyl-L-homocysteine + D-glucuronate + H+ in the cytosol. glucuronide-conjugate of 3-methoxy-acetaminophen beta-glucuronidase, encoded by 765091.3.1446_56.peg.